Riboflavin metabolism in Falseniella ignava
Subsystem of 137730.8 (emmamglass/ProbioticsAndWomensHealth), a genome-scale metabolic model of Falseniella ignava. It holds 4 reactions and 5 genes.
The model file names no subsystems; reactions are grouped by the subsystem or pathway that their identifiers have in BiGG, VMH, KEGG or MetaCyc, so a group may be only a fragment of its pathway.
The model names genes by KEGG entries, such as bsia:CWD84_19885. These are probably homologs, not this organism's own genes.

reaction | equation | compartment | EC | gene rule | PMID
5-amino-6-(5-phosphoribitylamino)uracil phosphatase | H2O + 5-Amino-6--5-phosphoribitylaminouracil -> Phosphate + 4--1-D-Ribitylamino-5-aminouracil | cytosol | 3.1.3.-, 3.1.3.104 | bsia:CWD84_19885 or bthv:CQJ30_07105 or abae:CL176_10370 | -
ATP:riboflavin 5'-phosphotransferase | ATP + Riboflavin <-> ADP + FMN | cytosol | 2.7.1.26 | vte:BHY08_03635 or sbr:SY1_23010 | -
ATP:FMN adenylyltransferase | ATP + FMN -> PPi + FAD | cytosol | 2.7.7.2 | vte:BHY08_03635 or sbr:SY1_23010 | -
Fmn Hydrolase | H2O + FMN -> Phosphate + H+ + Riboflavin | cytosol | 3.1.3.-, 3.1.3.102, 3.1.3.2 | abae:CL176_10370 | -

Genes: bsia:CWD84_19885, bthv:CQJ30_07105, abae:CL176_10370, vte:BHY08_03635, sbr:SY1_23010